# Cardiolipin Biosynthesis CL(13:0/a-15:0/i-17:0/20:0) (SMP0623964)

Organism: Rattus norvegicus
Category: Metabolite Pathway / Metabolic
Propagated by homology from SMP0196672

## Summary
Cardiolipin (CL) is an important component of the inner mitochondrial membrane where it constitutes about 20% of the total lipid composition. It is essential for the optimal function of numerous enzymes that are involved in mitochondrial energy metabolism (Wikipedia). Cardiolipin biosynthesis occurs mainly in the mitochondria, but there also exists an alternative synthesis route for CDP-diacylglycerol that takes place in the endoplasmic reticulum. This second route may supplement this pathway. All membrane-localized enzymes are coloured dark green in the image. First, dihydroxyacetone phosphate (or glycerone phosphate) from glycolysis is used by the cytosolic enzyme glycerol-3-phosphate dehydrogenase [NAD(+)] to synthesize sn-glycerol 3-phosphate. Second, the mitochondrial outer membrane enzyme glycerol-3-phosphate acyltransferase esterifies an acyl-group to the sn-1 position of sn-glycerol 3-phosphate to form 1-acyl-sn-glycerol 3-phosphate (lysophosphatidic acid or LPA). Third, the enzyme 1-acyl-sn-glycerol-3-phosphate acyltransferase converts LPA into phosphatidic acid (PA or 1,2-diacyl-sn-glycerol 3-phosphate) by esterifying an acyl-group to the sn-2 position of the glycerol backbone. PA is then transferred to the inner mitochondrial membrane to continue cardiolipin synthesis. Fourth, magnesium-dependent phosphatidate cytidylyltransferase catalyzes the conversion of PA into CDP-diacylglycerol. Fifth, CDP-diacylglycerol--glycerol-3-phosphate 3-phosphatidyltransferase synthesizes phosphatidylglycerophosphate (PGP). Sixth, phosphatidylglycerophosphatase and protein-tyrosine phosphatase dephosphorylates PGP to form phosphatidylglycerol (PG). Last, cardiolipin synthase catalyzes the synthesis of cardiolipin by transferring a phosphatidyl group from a second CDP-diacylglycerol to PG. It requires a divalent metal cation cofactor.

## References
PMID 15057822, PMID 22673903, PMID 15489334, PMID 15632090